Phosphonate and phosphinate metabolism in Corynebacterium aurimucosum (strain ATCC 700975 / DSM 44827 / CN-1)
Subsystem of Path2Models BMID000000141198, a genome-scale metabolic model of Corynebacterium aurimucosum (strain ATCC 700975 / DSM 44827 / CN-1). It holds 1 reaction and 2 genes.
The model assigns no subsystems; reactions are grouped by the KEGG pathway of their KEGG reaction, so a group may be only a fragment of its pathway. Arrows are two-way because the pipeline did not curate directions.

1. acetyl-CoA:demethylphosphinothricin N-acetyltransferase (MNXR18463_i), EC 2.3.1.-
   H(+) + CoA + N-acetyl demethylphosphinothricin ⇌ acetyl-CoA(4-) + demethyl-phosphinothricin  (intracellular)
   Genes: CAURI_RS04465 [cauri_0847] or CAURI_RS04930 [cauri_0933]

Genes: CAURI_RS04465, CAURI_RS04930